Pathway: Nicotinate and nicotinamide metabolism - Bibersteinia trehalosi USDA-ARS-USMARC-192
KEGG pathway bto00760
Organism: Bibersteinia trehalosi USDA-ARS-USMARC-192 (Prokaryotes > Bacteria > other Gammaproteobacteria > Bibersteinia)
Projected from a reference pathway through KEGG orthologs, so not all of it need apply to this organism.
Class: Metabolism > Metabolism of cofactors and vitamins

Reactions:
Nicotinate D-ribonucleotide <=> Deamino-NAD+. ATP + Nicotinate D-ribonucleotide <=> Diphosphate + Deamino-NAD+ (R03005, EC 2.7.7.1). Catalysed by HTH-type transcriptional regulator, transcriptional repressor of NAD biosynthesis genes: WQG_20420.
Nicotinate D-ribonucleotide => Nicotinate D-ribonucleoside. Nicotinate D-ribonucleotide + H2O <=> Nicotinate D-ribonucleoside + Orthophosphate (R03346, EC 3.1.3.5). Catalysed by 5'/3'-nucleotidase: WQG_20550; 5'-nucleotidase / UDP-sugar diphosphatase: WQG_12520.
Nicotinate D-ribonucleoside <=> Nicotinate. Nicotinate D-ribonucleoside + Orthophosphate <=> Nicotinate + alpha-D-Ribose 1-phosphate + H+ (R02295, EC 2.4.2.1). Catalysed by purine-nucleoside phosphorylase: WQG_19040.
Deamino-NAD+ => Nicotinate D-ribonucleotide. Deamino-NAD+ + H2O <=> AMP + Nicotinate D-ribonucleotide (R03004, EC 3.6.1.9). Catalysed by nucleoside triphosphate diphosphatase: WQG_12780.
NAD+ => Nicotinamide D-ribonucleotide. NAD+ + H2O <=> AMP + Nicotinamide D-ribonucleotide (R00103, EC 3.6.1.9). Catalysed by nucleoside triphosphate diphosphatase: WQG_12780.
Nicotinamide D-ribonucleotide <=> NAD+. ATP + Nicotinamide D-ribonucleotide <=> Diphosphate + NAD+ (R00137, EC 2.7.7.1). Catalysed by HTH-type transcriptional regulator, transcriptional repressor of NAD biosynthesis genes: WQG_20420.
NAD+ => NADP+. ATP + NAD+ <=> ADP + NADP+ (R00104, EC 2.7.1.23). Catalysed by NAD+ kinase: WQG_8320.
NAD+ => Nicotinamide. NAD+ + Histone N6-acetyl-L-lysine + H2O <=> Nicotinamide + Histone-L-lysine + O-Acetyl-ADP-ribose + H+ (R10633, EC 2.3.1.286). Catalysed by NAD-dependent protein deacetylase/lipoamidase: WQG_13760.
NAD+ => Nicotinamide. NAD+ + Protein N6-acetyl-L-lysine + H2O <=> Nicotinamide + Protein lysine + O-Acetyl-ADP-ribose + H+ (R10634, EC 2.3.1.286). Catalysed by NAD-dependent protein deacetylase/lipoamidase: WQG_13760.
NAD+ <=> NADP+. NADPH + NAD+ + H+ <=> NADP+ + NADH + H+ (R13176, EC 7.1.1.1). Catalysed by proton-translocating NAD(P)+ transhydrogenase subunit alpha: WQG_14520; proton-translocating NAD(P)+ transhydrogenase subunit beta: WQG_14530.
Nicotinamide D-ribonucleotide <=> Nicotinamide. Nicotinamide D-ribonucleotide + Diphosphate <=> Nicotinamide + 5-Phospho-alpha-D-ribose 1-diphosphate (R01271, EC 2.4.2.12). Catalysed by nicotinamide phosphoribosyltransferase: WQG_10840.
Nicotinamide D-ribonucleotide => Nicotinamide-beta-riboside. Nicotinamide D-ribonucleotide + H2O <=> Nicotinamide-beta-riboside + Orthophosphate (R02323, EC 3.1.3.5). Catalysed by 5'/3'-nucleotidase: WQG_20550; 5'-nucleotidase / UDP-sugar diphosphatase: WQG_12520.
Nicotinamide-beta-riboside <=> Nicotinamide. Nicotinamide-beta-riboside + Orthophosphate <=> Nicotinamide + alpha-D-Ribose 1-phosphate (R02294, EC 2.4.2.1). Catalysed by purine-nucleoside phosphorylase: WQG_19040.
Nicotinamide-beta-riboside => Nicotinamide D-ribonucleotide. ATP + Nicotinamide-beta-riboside <=> ADP + Nicotinamide D-ribonucleotide (R02324, EC 2.7.1.22). Catalysed by HTH-type transcriptional regulator, transcriptional repressor of NAD biosynthesis genes: WQG_20420.
